One subsystem of R_gnavus (DriesClose/Validation-PaRMMoSaHN), a genome-scale metabolic model of an organism or community that the file does not name: 17 reactions and 4 genes.

1. ATP:2'-deoxy-5-hydroxymethylcytidine-5'-diphosphate phosphotransferase, EC 2.7.4.6
   ATP + 2'-Deoxy-5-hydroxymethylcytidine-5'-diphosphate <-> ADP + 2'-Deoxy-5-hydroxymethylcytidine-5'-triphosphate  (cytosol)
   Genes: BPNJPA_00845

2. ATP:UDP phosphotransferase, EC 2.7.4.6
   ATP + UDP <-> ADP + UTP  (cytosol)
   Genes: BPNJPA_00845

3. UTP:ammonia ligase(ADP-forming), EC 6.3.4.2
   NH3 + ATP + UTP -> Phosphate + 2 H+ + ADP + CTP  (cytosol)
   Genes: BPNJPA_04815

4. ATP:CDP phosphotransferase, EC 2.7.4.6
   ATP + CDP <-> ADP + CTP  (cytosol)
   Genes: BPNJPA_00845

5. UTP:L-glutamine amido-ligase (ADP-forming), EC 6.3.4.2
   H2O + ATP + L-Glutamine + UTP -> Phosphate + 2 H+ + ADP + L-Glutamate + CTP  (cytosol)
   Genes: BPNJPA_04815

6. ATP:UMP phosphotransferase, EC 2.7.4.22, 2.7.4.14, 2.7.4.5
   H+ + ATP + UMP <-> ADP + UDP  (cytosol)
   Genes: BPNJPA_10650

7. ATP:GDP phosphotransferase, EC 2.7.4.6
   ATP + GDP <-> ADP + GTP  (cytosol)
   Genes: BPNJPA_00845

8. ATP:nucleoside-diphosphate phosphotransferase, EC 2.7.4.6
   ATP + NDP <-> ADP + NTP  (cytosol)
   Genes: BPNJPA_00845

9. ATP:CMP phosphotransferase, EC 2.7.4.22, 2.7.4.14, 2.7.4.5
   H+ + ATP + CMP -> ADP + CDP  (cytosol)
   Genes: BPNJPA_07150 or BPNJPA_10650

10. ATP:IDP phosphotransferase, EC 2.7.4.6
   ATP + IDP <-> ADP + ITP  (cytosol)
   Genes: BPNJPA_00845

11. ATP:dADP phosphotransferase, EC 2.7.4.6
   ATP + dADP <-> ADP + dATP  (cytosol)
   Genes: BPNJPA_00845

12. ATP:dCMP phosphotransferase, EC 2.7.4.22, 2.7.4.14, 2.7.4.5
   H+ + ATP + dCMP <-> ADP + dCDP  (cytosol)
   Genes: BPNJPA_07150 or BPNJPA_10650

13. ATP:dCDP phosphotransferase, EC 2.7.4.6
   ATP + dCDP <-> ADP + dCTP  (cytosol)
   Genes: BPNJPA_00845

14. ATP:dGDP phosphotransferase, EC 2.7.4.6
   ATP + dGDP <-> ADP + dGTP  (cytosol)
   Genes: BPNJPA_00845

15. ATP:dTDP phosphotransferase, EC 2.7.4.6
   ATP + dTDP <-> ADP + TTP  (cytosol)
   Genes: BPNJPA_00845

16. ATP:dUDP phosphotransferase, EC 2.7.4.6
   ATP + dUDP <-> ADP + dUTP  (cytosol)
   Genes: BPNJPA_00845

17. ATP:dIDP phosphotransferase, EC 2.7.4.6
   ATP + dIDP <-> ADP + dITP  (cytosol)
   Genes: BPNJPA_00845

Subsystem: UTP and CTP de novo biosynthesis